Pathway: Degradation of flavonoids - Sphingomonas sp. FARSPH
KEGG pathway sphf00946
Organism: Sphingomonas sp. FARSPH (Prokaryotes > Bacteria > Alphaproteobacteria > Sphingomonas)
Genes are placed on KEGG's reference pathway by orthology. The organism may not use every step.
Class: Metabolism > Biosynthesis of other secondary metabolites

Flavonoids are polyphenolic compounds with the C6-C3-C6 skeleton structure. Natural flavonoids, including their O-glycoside and C-glycoside forms, are synthesized as plant secondary metabolites and thus ubiquitously found in foods of plant origin. Because of the potential health benefits of dietary flavonoids, there has been much interest in characterizing the involvement of gut microbiome and identifying key metabolites and their interactions. For example, equol metabolized from soy products is known to have estrogenic activity.

Reactions:
* Daidzin => Daidzein. Daidzin + H2O <=> Daidzein + beta-D-Glucose (R13051, EC 3.2.1.21). Catalysed by beta-glucosidase: DM480_08695, DM480_09415, DM480_11090, DM480_12785; beta-glucosidase: DM480_12080.
* Genistin => Genistein. Genistin + H2O <=> Genistein + beta-D-Glucose (R13052, EC 3.2.1.21). Catalysed by beta-glucosidase: DM480_08695, DM480_09415, DM480_11090, DM480_12785; beta-glucosidase: DM480_12080.
* Isoquercitrin => Quercetin. Isoquercitrin + H2O <=> Quercetin + beta-D-Glucose (R13065, EC 3.2.1.21). Catalysed by beta-glucosidase: DM480_08695, DM480_09415, DM480_11090, DM480_12785; beta-glucosidase: DM480_12080.
* Naringenin 7-O-beta-D-glucoside => Naringenin. Naringenin 7-O-beta-D-glucoside + H2O <=> Naringenin + beta-D-Glucose (R13081, EC 3.2.1.21). Catalysed by beta-glucosidase: DM480_08695, DM480_09415, DM480_11090, DM480_12785; beta-glucosidase: DM480_12080.
